# Homologous recombination - Bifidobacterium longum subsp. longum GT15
KEGG pathway blz03440
Organism: Bifidobacterium longum subsp. longum GT15 (Prokaryotes > Bacteria > Actinomycetota > Bifidobacterium)
Projected from a reference pathway through KEGG orthologs, so not all of it need apply to this organism.
Only part of this genome's gene assignments is listed here.
Class: Genetic Information Processing > Replication and repair

Homologous recombination (HR) is essential for the accurate repair of DNA double-strand breaks (DSBs), potentially lethal lesions. HR takes place in the late S-G2 phase of the cell cycle and involves the generation of a single-stranded region of DNA, followed by strand invasion, formation of a Holliday junction, DNA synthesis using the intact strand as a template, branch migration and resolution. It is investigated that RecA/Rad51 family proteins play a central role. The breast cancer susceptibility protein Brca2 and the RecQ helicase BLM (Bloom syndrome mutated) are tumor suppressors that maintain genome integrity, at least in part, through HR.

Genes:
BLGT_09225: polynucleotide phosphorylase [K00962; EC 2.7.7.8]
BLGT_05500: Holliday junction resolvase [K01159; EC 3.1.21.10]
BLGT_01295: DNA helicase [K02314; EC 5.6.2.3]
BLGT_03145: DNA primase [K02316; EC 2.7.7.101]
BLGT_04040: DNA polymerase I [K02335; EC 2.7.7.7]
BLGT_07070: DNA polymerase III subunit alpha [K02337; EC 2.7.7.7]
BLGT_00305: DNA polymerase III subunit beta [K02338; EC 2.7.7.7]
BLGT_06145: DNA polymerase III subunit delta [K02340; EC 2.7.7.7]
BLGT_01070: DNA polymerase III subunit delta' [K02341; EC 2.7.7.7]
BLGT_07365: DNA polymerase III subunit alpha [K02342; EC 2.7.7.7]
BLGT_00985: DNA polymerase III subunit gamma/tau [K02343; EC 2.7.7.7]
BLGT_01380: single-stranded DNA-binding protein [K03111]
BLGT_06050: DNA topoisomerase III [K03169; EC 5.6.2.1]
BLGT_05495: Holliday junction DNA helicase RuvA [K03550]
BLGT_05490: Holliday junction DNA helicase RuvB [K03551; EC 5.6.2.4]
BLGT_06355: recombinase RecA [K03553]
BLGT_06350: hypothetical protein [K03565]
BLGT_07210: DNA repair protein RecO [K03584]
BLGT_00310: DNA repair protein RecF [K03629]
BLGT_03755: DNA repair protein RecN [K03631]
BLGT_03105: ATP-dependent DNA helicase RecQ [K03654; EC 5.6.2.4]
BLGT_00455: DNA-binding protein [K03655; EC 5.6.2.4]
BLGT_01875: ATP-dependent DNA helicase [K03655; EC 5.6.2.4]
BLGT_02220: ATP-binding protein [K03655; EC 5.6.2.4]
BLGT_04575: dihydroorotate dehydrogenase [K03655; EC 5.6.2.4]
BLGT_09630: transcriptional regulator [K03655; EC 5.6.2.4]
BLGT_09875: ATPase AAA [K03655; EC 5.6.2.4]
BLGT_02895: ATP-dependent DNA helicase UvrD [K03657; EC 5.6.2.4]
BLGT_04620: ATP-dependent DNA helicase PcrA [K03657; EC 5.6.2.4]
BLGT_07260: DNA helicase II [K03657; EC 5.6.2.4]
BLGT_07855: primosome assembly protein PriA [K04066; EC 5.6.2.4]
BLGT_00990: recombinase RecR [K06187]
BLGT_08180: ATP-dependent endonuclease [K15255; EC 5.6.2.3]
